Aromatic Compounds Degradation, B Ketoadipate pathway in an organism or community that the file does not name
Subsystem of SRR9220484.asm1 (Gibbons-Lab/2021_microbiome_course_data), a genome-scale metabolic model of an organism or community that the file does not name. It holds 6 reactions and 8 genes.
The model file names no subsystems; reactions are grouped by the subsystem or pathway that their identifiers have in BiGG, VMH, KEGG or MetaCyc, so a group may be only a fragment of its pathway.

1. Benzoate 1,2-dioxygenase, EC 1.14.12.10
   Benzoate + H+ + NADH + O2 -> Cis-1,2-Dihydroxycyclohexa-3,5-diene-1-carboxylate + NAD+  (cytosol)
   Genes: k141_3_6 or (k141_104_262 and k141_88_78)

2. 1,2-dihydrodihydroxybenzoate dehydrogenase, EC 1.3.1.25
   Cis-1,2-Dihydroxycyclohexa-3,5-diene-1-carboxylate + NAD+ -> Catechol + CO2 + NADH  (cytosol)
   Genes: k141_104_152 or k141_30_46

3. 3-oxoadipate enol-lactone hydrolase, EC 3.1.1.24
   5-Oxo-4,5-dihydrofuran-2-acetate + H2O -> 3-Oxoadipate + H+  (cytosol)

4. 3-oxoadipate CoA-transferase, EC 2.8.3.6
   3-Oxoadipate + Succinyl-CoA -> 3-Oxoadipyl-CoA + Succinate  (cytosol)
   Genes: k141_128_171 and k141_128_172

5. Protocatechuate 3 4 dioxygenase, EC 1.13.11.3
   3,4-Dihydroxybenzoate + O2 -> Cis,cis-Butadiene-1,2,4-tricarboxylate + 2 H+  (cytosol)

6. 3 carboxy cis cis muconate cycloisomerase, EC 5.5.1.2
   Cis,cis-Butadiene-1,2,4-tricarboxylate + H+ -> 4-Carboxymuconolactone  (cytosol)
   Genes: k141_137_81

Genes: k141_128_171, k141_128_172, k141_3_6, k141_104_262, k141_88_78, k141_104_152, k141_30_46, k141_137_81